Propanoate metabolism in Homo sapiens
Subsystem of ecModel_batch (SysBioChalmers/EnzymeConstrained_humanModels), a genome-scale metabolic model of Homo sapiens. It holds 85 reactions and 36 genes.

- ATP + CoA + propanoate → pmet_HMR_0153 in the cytosol. (arm), encoded by ACSS3 or ACSS2 or ACSS1.
- 1.917e-06 prot_Q9H6R3 [extracellular] + pmet_HMR_0153 [cytosol] → AMP [cytosol] + PPi [cytosol] + propanoyl-CoA [cytosol]. (No1), encoded by ACSS3.
- AMP + H+ + propanoyl-CoA → pmet_HMR_4331 in the cytosol. (arm), encoded by ACSS3 or ACSS2 or ACSS1.
- 2.9551e-08 prot_Q9H6R3 [extracellular] + pmet_HMR_4331 [cytosol] → CoA [cytosol] + propinol adenylate [cytosol]. (No1), encoded by ACSS3.
- CoA + propinol adenylate → pmet_HMR_4331_REV in the cytosol. (reversible) (arm), encoded by ACSS3 or ACSS2 or ACSS1.
- 1.917e-06 prot_Q9H6R3 [extracellular] + pmet_HMR_4331_REV [cytosol] → AMP [cytosol] + H+ [cytosol] + propanoyl-CoA [cytosol]. (reversible) (No1), encoded by ACSS3.
- 1.917e-06 prot_Q9NR19 [extracellular] + pmet_HMR_4331_REV [cytosol] → AMP [cytosol] + H+ [cytosol] + propanoyl-CoA [cytosol]. (reversible) (No2), encoded by ACSS2.
- 1.917e-06 prot_Q9NUB1 [extracellular] + pmet_HMR_4331_REV [cytosol] → AMP [cytosol] + H+ [cytosol] + propanoyl-CoA [cytosol]. (reversible) (No3), encoded by ACSS1.
- 2.9551e-08 prot_Q9NR19 [extracellular] + pmet_HMR_4331 [cytosol] → CoA [cytosol] + propinol adenylate [cytosol]. (No2), encoded by ACSS2.
- 2.9551e-08 prot_Q9NUB1 [extracellular] + pmet_HMR_4331 [cytosol] → CoA [cytosol] + propinol adenylate [cytosol]. (No3), encoded by ACSS1.
- 1.917e-06 prot_Q9NR19 [extracellular] + pmet_HMR_0153 [cytosol] → AMP [cytosol] + PPi [cytosol] + propanoyl-CoA [cytosol]. (No2), encoded by ACSS2.
- 1.917e-06 prot_Q9NUB1 [extracellular] + pmet_HMR_0153 [cytosol] → AMP [cytosol] + PPi [cytosol] + propanoyl-CoA [cytosol]. (No3), encoded by ACSS1.
- 2-oxobutyrate [mitochondria] + CoA [mitochondria] + NAD+ [mitochondria] + 4.8393e-07 prot_P09622 [extracellular] + 4.8393e-07 prot_P11182 [extracellular] + 4.8393e-07 prot_P12694 [extracellular] + 4.8393e-07 prot_P21953 [extracellular] → CO2 [mitochondria] + NADH [mitochondria] + propanoyl-CoA [mitochondria]. (No1), encoded by BCKDHB and DLD and DBT and BCKDHA.
- FAD + propanoyl-CoA → pmet_HMR_3212 in the mitochondria. (arm), encoded by ACAD10 or ACADM or ACADS or ACAD8 or ACAD9 or ACADSB or ACAD11.
- pmet_HMR_3212 [mitochondria] + 2.8637e-08 prot_Q6JQN1 [extracellular] → acrylyl-CoA [mitochondria] + FADH2 [mitochondria]. (No1), encoded by ACAD10.
- pmet_HMR_3212 [mitochondria] + 1.4468e-05 prot_P11310 [extracellular] → acrylyl-CoA [mitochondria] + FADH2 [mitochondria]. (No2), encoded by ACADM.
- pmet_HMR_3212 [mitochondria] + 6.825e-06 prot_P16219 [extracellular] → acrylyl-CoA [mitochondria] + FADH2 [mitochondria]. (No3), encoded by ACADS.
- pmet_HMR_3212 [mitochondria] + 2.8637e-08 prot_Q9UKU7 [extracellular] → acrylyl-CoA [mitochondria] + FADH2 [mitochondria]. (No4), encoded by ACAD8.
- pmet_HMR_3212 [mitochondria] + 2.8637e-08 prot_Q9H845 [extracellular] → acrylyl-CoA [mitochondria] + FADH2 [mitochondria]. (No5), encoded by ACAD9.
- pmet_HMR_3212 [mitochondria] + 6.825e-06 prot_P45954 [extracellular] → acrylyl-CoA [mitochondria] + FADH2 [mitochondria]. (No6), encoded by ACADSB.
- pmet_HMR_3212 [mitochondria] + 2.8637e-08 prot_Q709F0 [extracellular] → acrylyl-CoA [mitochondria] + FADH2 [mitochondria]. (No7), encoded by ACAD11.
- AMP + PPi + propanoyl-CoA → pmet_HMR_3797 in the mitochondria. (arm), encoded by ACSS3 or ACSS2 or ACSS1.
- 2.9551e-08 prot_Q9H6R3 [extracellular] + pmet_HMR_3797 [mitochondria] → ATP [mitochondria] + CoA [mitochondria] + propanoate [mitochondria]. (No1), encoded by ACSS3.
- ATP + H+ + propanoate → pmet_HMR_4460 in the mitochondria. (arm), encoded by ACSS3 or ACSS2 or ACSS1.
- 2.7612e-06 prot_Q9H6R3 [extracellular] + pmet_HMR_4460 [mitochondria] → PPi [mitochondria] + propinol adenylate [mitochondria]. (No1), encoded by ACSS3.
- PPi + propinol adenylate → pmet_HMR_4460_REV in the mitochondria. (reversible) (arm), encoded by ACSS3 or ACSS2 or ACSS1.
- 2.9551e-08 prot_Q9H6R3 [extracellular] + pmet_HMR_4460_REV [mitochondria] → ATP [mitochondria] + H+ [mitochondria] + propanoate [mitochondria]. (reversible) (No1), encoded by ACSS3.
- ATP + CoA + propanoate → pmet_HMR_3797_REV in the mitochondria. (reversible) (arm), encoded by ACSS3 or ACSS2 or ACSS1.
- 1.917e-06 prot_Q9H6R3 [extracellular] + pmet_HMR_3797_REV [mitochondria] → AMP [mitochondria] + PPi [mitochondria] + propanoyl-CoA [mitochondria]. (reversible) (No1), encoded by ACSS3.
- 2 propanoyl-CoA [mitochondria] + 3.0864e-07 prot_P24752 [extracellular] → CoA [mitochondria] + 2-Methyl-3-Oxo-Valeryl Coenzyme A [mitochondria]. Formation of 2-Methyl-3-Oxo-Valeryl Coa (No1), encoded by ACAT1.
- CoA [mitochondria] + 2-Methyl-3-Oxo-Valeryl Coenzyme A [mitochondria] + 9.4162e-06 prot_P24752 [extracellular] → 2 propanoyl-CoA [mitochondria]. Formation of 2-Methyl-3-Oxo-Valeryl Coa (reversible) (No1), encoded by ACAT1.
- 1.917e-06 prot_Q9NR19 [extracellular] + pmet_HMR_3797_REV [mitochondria] → AMP [mitochondria] + PPi [mitochondria] + propanoyl-CoA [mitochondria]. (reversible) (No2), encoded by ACSS2.
- 1.917e-06 prot_Q9NUB1 [extracellular] + pmet_HMR_3797_REV [mitochondria] → AMP [mitochondria] + PPi [mitochondria] + propanoyl-CoA [mitochondria]. (reversible) (No3), encoded by ACSS1.
- 2.9551e-08 prot_Q9NR19 [extracellular] + pmet_HMR_4460_REV [mitochondria] → ATP [mitochondria] + H+ [mitochondria] + propanoate [mitochondria]. (reversible) (No2), encoded by ACSS2.
- 2.9551e-08 prot_Q9NUB1 [extracellular] + pmet_HMR_4460_REV [mitochondria] → ATP [mitochondria] + H+ [mitochondria] + propanoate [mitochondria]. (reversible) (No3), encoded by ACSS1.
- 2.7612e-06 prot_Q9NR19 [extracellular] + pmet_HMR_4460 [mitochondria] → PPi [mitochondria] + propinol adenylate [mitochondria]. (No2), encoded by ACSS2.
- 2.7612e-06 prot_Q9NUB1 [extracellular] + pmet_HMR_4460 [mitochondria] → PPi [mitochondria] + propinol adenylate [mitochondria]. (No3), encoded by ACSS1.
- 2.9551e-08 prot_Q9NR19 [extracellular] + pmet_HMR_3797 [mitochondria] → ATP [mitochondria] + CoA [mitochondria] + propanoate [mitochondria]. (No2), encoded by ACSS2.
- 2.9551e-08 prot_Q9NUB1 [extracellular] + pmet_HMR_3797 [mitochondria] → ATP [mitochondria] + CoA [mitochondria] + propanoate [mitochondria]. (No3), encoded by ACSS1.
- H+ [cytosol] + malonyl-CoA [cytosol] + 2.0576e-06 prot_O95822 [extracellular] → acetyl-CoA [cytosol] + CO2 [cytosol]. (No1), encoded by MLYCD.
- H+ [mitochondria] + malonyl-CoA [mitochondria] + 2.0576e-06 prot_O95822 [extracellular] → acetyl-CoA [mitochondria] + CO2 [mitochondria]. (No1), encoded by MLYCD.
- ATP + H+ + propanoate → pmet_HMR_4459 in the cytosol. (arm), encoded by ACSS3 or ACSS2 or ACSS1.
- 2.7612e-06 prot_Q9H6R3 [extracellular] + pmet_HMR_4459 [cytosol] → PPi [cytosol] + propinol adenylate [cytosol]. (No1), encoded by ACSS3.
- 2.7612e-06 prot_Q9NR19 [extracellular] + pmet_HMR_4459 [cytosol] → PPi [cytosol] + propinol adenylate [cytosol]. (No2), encoded by ACSS2.
- 2.7612e-06 prot_Q9NUB1 [extracellular] + pmet_HMR_4459 [cytosol] → PPi [cytosol] + propinol adenylate [cytosol]. (No3), encoded by ACSS1.
- ATP [cytosol] + CoA [cytosol] + propanoate [cytosol] + 1.917e-06 prot_Q9NR19 [extracellular] → ADP [cytosol] + Pi [cytosol] + propanoyl-CoA [cytosol]. Acetate Coenzyme A Ligase (ADP-Forming) (No1), encoded by ACSS2.
- 3-oxopropanoate [mitochondria] + CoA [mitochondria] + NAD+ [mitochondria] + 2.2046e-05 prot_Q02252 [extracellular] → acetyl-CoA [mitochondria] + CO2 [mitochondria] + NADH [mitochondria]. (No1), encoded by ALDH6A1.
- hydracrylate [mitochondria] + NAD+ [mitochondria] + 7.8006e-07 prot_Q15392 [extracellular] → 3-oxopropanoate [mitochondria] + H+ [mitochondria] + NADH [mitochondria]. (No1), encoded by DHCR24.
- 3-hydroxypropionyl-CoA [mitochondria] + H2O [mitochondria] + 9.838e-07 prot_Q6NVY1 [extracellular] → CoA [mitochondria] + H+ [mitochondria] + hydracrylate [mitochondria]. (No1), encoded by HIBCH.
- 3-hydroxypropionyl-CoA + NADP+ → pmet_HMR_9804 in the mitochondria. (arm), encoded by HSD17B14 or HSD3B7 or DHRS2 or HTATIP2 or RDH10 or CBR4 or CTBP1 or RDH13 or BDH2 or HSD11B1L or WWOX or AKR1C1 or ADH5 or AKR1B10 or HSD17B11 or HSD17B8 or RDH14.
- pmet_HMR_9804 [mitochondria] + 1.1067e-06 prot_Q9BPX1 [extracellular] → H+ [mitochondria] + NADPH [mitochondria] + 3-oxopropionyl-CoA [mitochondria]. (No1), encoded by HSD17B14.
- H+ + NADPH + 3-oxopropionyl-CoA → pmet_HMR_9804_REV in the mitochondria. (reversible) (arm), encoded by HSD17B14 or HSD3B7 or DHRS2 or HTATIP2 or RDH10 or CBR4 or CTBP1 or RDH13 or BDH2 or HSD11B1L or WWOX or AKR1C1 or ADH5 or AKR1B10 or HSD17B11 or HSD17B8 or RDH14.
- 1.5518e-06 prot_Q9BPX1 [extracellular] + pmet_HMR_9804_REV [mitochondria] → 3-hydroxypropionyl-CoA [mitochondria] + NADP+ [mitochondria]. (reversible) (No1), encoded by HSD17B14.
- 0.0015753 prot_Q9H2F3 [extracellular] + pmet_HMR_9804_REV [mitochondria] → 3-hydroxypropionyl-CoA [mitochondria] + NADP+ [mitochondria]. (reversible) (No2), encoded by HSD3B7.
- 1.5518e-06 prot_Q13268 [extracellular] + pmet_HMR_9804_REV [mitochondria] → 3-hydroxypropionyl-CoA [mitochondria] + NADP+ [mitochondria]. (reversible) (No3), encoded by DHRS2.
- 1.5518e-06 prot_Q9BUP3 [extracellular] + pmet_HMR_9804_REV [mitochondria] → 3-hydroxypropionyl-CoA [mitochondria] + NADP+ [mitochondria]. (reversible) (No4), encoded by HTATIP2.
- 0.50505 prot_Q8IZV5 [extracellular] + pmet_HMR_9804_REV [mitochondria] → 3-hydroxypropionyl-CoA [mitochondria] + NADP+ [mitochondria]. (reversible) (No5), encoded by RDH10.
- 1.5518e-06 prot_Q8N4T8 [extracellular] + pmet_HMR_9804_REV [mitochondria] → 3-hydroxypropionyl-CoA [mitochondria] + NADP+ [mitochondria]. (reversible) (No6), encoded by CBR4.
- 1.5518e-06 prot_Q13363 [extracellular] + pmet_HMR_9804_REV [mitochondria] → 3-hydroxypropionyl-CoA [mitochondria] + NADP+ [mitochondria]. (reversible) (No7), encoded by CTBP1.
- 1.5518e-06 prot_Q8NBN7 [extracellular] + pmet_HMR_9804_REV [mitochondria] → 3-hydroxypropionyl-CoA [mitochondria] + NADP+ [mitochondria]. (reversible) (No8), encoded by RDH13.
- 0.00054825 prot_Q9BUT1 [extracellular] + pmet_HMR_9804_REV [mitochondria] → 3-hydroxypropionyl-CoA [mitochondria] + NADP+ [mitochondria]. (reversible) (No9), encoded by BDH2.
- 1.5518e-06 prot_Q7Z5J1 [extracellular] + pmet_HMR_9804_REV [mitochondria] → 3-hydroxypropionyl-CoA [mitochondria] + NADP+ [mitochondria]. (reversible) (No10), encoded by HSD11B1L.
- 1.5518e-06 prot_Q9NZC7 [extracellular] + pmet_HMR_9804_REV [mitochondria] → 3-hydroxypropionyl-CoA [mitochondria] + NADP+ [mitochondria]. (reversible) (No11), encoded by WWOX.
- 0.00019425 prot_Q04828 [extracellular] + pmet_HMR_9804_REV [mitochondria] → 3-hydroxypropionyl-CoA [mitochondria] + NADP+ [mitochondria]. (reversible) (No12), encoded by AKR1C1.
- 5.7774e-08 prot_P11766 [extracellular] + pmet_HMR_9804_REV [mitochondria] → 3-hydroxypropionyl-CoA [mitochondria] + NADP+ [mitochondria]. (reversible) (No13), encoded by ADH5.
- 1.5518e-06 prot_O60218 [extracellular] + pmet_HMR_9804_REV [mitochondria] → 3-hydroxypropionyl-CoA [mitochondria] + NADP+ [mitochondria]. (reversible) (No14), encoded by AKR1B10.
- 4.7893e-05 prot_Q8NBQ5 [extracellular] + pmet_HMR_9804_REV [mitochondria] → 3-hydroxypropionyl-CoA [mitochondria] + NADP+ [mitochondria]. (reversible) (No15), encoded by HSD17B11.
- 4.7893e-05 prot_Q92506 [extracellular] + pmet_HMR_9804_REV [mitochondria] → 3-hydroxypropionyl-CoA [mitochondria] + NADP+ [mitochondria]. (reversible) (No16), encoded by HSD17B8.
- 1.5518e-06 prot_Q9HBH5 [extracellular] + pmet_HMR_9804_REV [mitochondria] → 3-hydroxypropionyl-CoA [mitochondria] + NADP+ [mitochondria]. (reversible) (No17), encoded by RDH14.
- pmet_HMR_9804 [mitochondria] + 0.0015753 prot_Q9H2F3 [extracellular] → H+ [mitochondria] + NADPH [mitochondria] + 3-oxopropionyl-CoA [mitochondria]. (No2), encoded by HSD3B7.
- pmet_HMR_9804 [mitochondria] + 1.1067e-06 prot_Q13268 [extracellular] → H+ [mitochondria] + NADPH [mitochondria] + 3-oxopropionyl-CoA [mitochondria]. (No3), encoded by DHRS2.
- pmet_HMR_9804 [mitochondria] + 1.1067e-06 prot_Q9BUP3 [extracellular] → H+ [mitochondria] + NADPH [mitochondria] + 3-oxopropionyl-CoA [mitochondria]. (No4), encoded by HTATIP2.
- pmet_HMR_9804 [mitochondria] + 0.15432 prot_Q8IZV5 [extracellular] → H+ [mitochondria] + NADPH [mitochondria] + 3-oxopropionyl-CoA [mitochondria]. (No5), encoded by RDH10.
- pmet_HMR_9804 [mitochondria] + 1.1067e-06 prot_Q8N4T8 [extracellular] → H+ [mitochondria] + NADPH [mitochondria] + 3-oxopropionyl-CoA [mitochondria]. (No6), encoded by CBR4.
- pmet_HMR_9804 [mitochondria] + 1.1067e-06 prot_Q13363 [extracellular] → H+ [mitochondria] + NADPH [mitochondria] + 3-oxopropionyl-CoA [mitochondria]. (No7), encoded by CTBP1.
- pmet_HMR_9804 [mitochondria] + 1.1067e-06 prot_Q8NBN7 [extracellular] → H+ [mitochondria] + NADPH [mitochondria] + 3-oxopropionyl-CoA [mitochondria]. (No8), encoded by RDH13.
- pmet_HMR_9804 [mitochondria] + 0.00054825 prot_Q9BUT1 [extracellular] → H+ [mitochondria] + NADPH [mitochondria] + 3-oxopropionyl-CoA [mitochondria]. (No9), encoded by BDH2.
- pmet_HMR_9804 [mitochondria] + 1.1067e-06 prot_Q7Z5J1 [extracellular] → H+ [mitochondria] + NADPH [mitochondria] + 3-oxopropionyl-CoA [mitochondria]. (No10), encoded by HSD11B1L.
- pmet_HMR_9804 [mitochondria] + 1.1067e-06 prot_Q9NZC7 [extracellular] → H+ [mitochondria] + NADPH [mitochondria] + 3-oxopropionyl-CoA [mitochondria]. (No11), encoded by WWOX.
- pmet_HMR_9804 [mitochondria] + 0.00018275 prot_Q04828 [extracellular] → H+ [mitochondria] + NADPH [mitochondria] + 3-oxopropionyl-CoA [mitochondria]. (No12), encoded by AKR1C1.
- 9.812e-07 prot_P11766 [extracellular] + pmet_HMR_9804 [mitochondria] → H+ [mitochondria] + NADPH [mitochondria] + 3-oxopropionyl-CoA [mitochondria]. (No13), encoded by ADH5.
- 1.1067e-06 prot_O60218 [extracellular] + pmet_HMR_9804 [mitochondria] → H+ [mitochondria] + NADPH [mitochondria] + 3-oxopropionyl-CoA [mitochondria]. (No14), encoded by AKR1B10.
- pmet_HMR_9804 [mitochondria] + 4.7893e-05 prot_Q8NBQ5 [extracellular] → H+ [mitochondria] + NADPH [mitochondria] + 3-oxopropionyl-CoA [mitochondria]. (No15), encoded by HSD17B11.
- pmet_HMR_9804 [mitochondria] + 4.7893e-05 prot_Q92506 [extracellular] → H+ [mitochondria] + NADPH [mitochondria] + 3-oxopropionyl-CoA [mitochondria]. (No16), encoded by HSD17B8.
- pmet_HMR_9804 [mitochondria] + 1.1067e-06 prot_Q9HBH5 [extracellular] → H+ [mitochondria] + NADPH [mitochondria] + 3-oxopropionyl-CoA [mitochondria]. (No17), encoded by RDH14.